A KEGG organism pathway
Organism: Chryseobacterium oranimense (Prokaryotes > Bacteria > Bacteroidota > Chryseobacterium) (part 6 of 6)
Derived from the reference map by orthology, which does not show that the pathway is active here.

[Further reactions]
Nicotinate D-ribonucleoside <=> Nicotinate. Nicotinate D-ribonucleoside + Orthophosphate <=> Nicotinate + alpha-D-Ribose 1-phosphate + H+ (R02295, EC 2.4.2.1). Catalysed by purine-nucleoside phosphorylase: N0B40_18815; purine-nucleoside phosphorylase: deoD.
NAD+ <=> NADP+. ATP + NAD+ <=> ADP + NADP+ (R00104, EC 2.7.1.23). Catalysed by NAD+ kinase: N0B40_15650.
NAD+ <=> Nicotinamide. NAD+ + Histone N6-acetyl-L-lysine + H2O <=> Nicotinamide + Histone-L-lysine + O-Acetyl-ADP-ribose + H+ (R10633, EC 2.3.1.286). Catalysed by NAD-dependent protein deacetylase/lipoamidase: N0B40_16090.
NAD+ <=> Nicotinamide. NAD+ + Protein N6-acetyl-L-lysine + H2O <=> Nicotinamide + Protein lysine + O-Acetyl-ADP-ribose + H+ (R10634, EC 2.3.1.286). Catalysed by NAD-dependent protein deacetylase/lipoamidase: N0B40_16090.
dGDP <=> dGTP. dGTP + Pyruvate <=> dGDP + Phosphoenolpyruvate (R01858, EC 2.7.1.40). Catalysed by pyruvate kinase: pyk.
dGDP <=> dGMP. ATP + dGMP <=> ADP + dGDP (R02090, EC 2.7.4.8). Catalysed by guanylate kinase: gmk.
dCDP <=> dCMP. ATP + dCMP <=> ADP + dCDP (R01665, EC 2.7.4.25). Catalysed by CMP/dCMP kinase: cmk.
Links Enzyme N6-(lipoyl)lysine + 4-Methyl-2-oxopentanoate and [Dihydrolipoyllysine-residue (2-methylpropanoyl)transferase] S-(3-methylbutanoyl)dihydrolipoyllysine. 4-Methyl-2-oxopentanoate + Enzyme N6-(lipoyl)lysine <=> [Dihydrolipoyllysine-residue (2-methylpropanoyl)transferase] S-(3-methylbutanoyl)dihydrolipoyllysine + CO2 (R01702, EC 1.2.4.4). Catalysed by 2-oxoisovalerate dehydrogenase E1 component: N0B40_09375.
L-Alanine <=> Pyruvate. L-Alanine + NAD+ + H2O <=> Pyruvate + Ammonia + NADH + H+ (R00396, EC 1.4.1.1). Catalysed by alanine dehydrogenase: N0B40_09630.
L-Alanine <=> D-Alanine (R00401, EC 5.1.1.1). Catalysed by Alr-MurF fusion protein: N0B40_15930.
L-Arginine <=> D-Arginine (R00567, EC 5.1.1.10). Catalysed by amino-acid racemase: N0B40_10240.
Indole <=> L-Tryptophan. L-Tryptophan + H2O <=> Indole + Pyruvate + Ammonia (R00673, EC 4.1.99.1). Catalysed by tryptophanase: N0B40_16570.
Indole <=> L-Tryptophan. L-Serine + Indole <=> L-Tryptophan + H2O (R00674, EC 4.2.1.20). Catalysed by tryptophan synthase alpha chain: trpA; tryptophan synthase beta chain: trpB.
Pyridoxal phosphate <=> Pyridoxamine phosphate. Pyridoxamine phosphate + H2O + Oxygen <=> Pyridoxal phosphate + Ammonia + Hydrogen peroxide (R00277, EC 1.4.3.5). Catalysed by pyridoxamine 5'-phosphate oxidase: pdxH.
D-Gluconic acid <=> D-Glucono-1,5-lactone. D-Glucono-1,5-lactone + H2O <=> D-Gluconic acid (R01519, EC 3.1.1.17). Catalysed by gluconolactonase: N0B40_09205.
D-Glucono-1,5-lactone <=> beta-D-Glucose. beta-D-Glucose + NAD+ <=> D-Glucono-1,5-lactone + NADH + H+ (R01520, EC 1.1.1.47). Catalysed by glucose 1-dehydrogenase: N0B40_11595.
D-Glucono-1,5-lactone <=> beta-D-Glucose. beta-D-Glucose + NADP+ <=> D-Glucono-1,5-lactone + NADPH + H+ (R01521, EC 1.1.1.47). Catalysed by glucose 1-dehydrogenase: N0B40_11595.
O-Phospho-L-serine <=> L-Cysteine. O-Phospho-L-serine + Hydrogen sulfide <=> L-Cysteine + Orthophosphate (R07274, EC 2.5.1.47). Catalysed by cysteine synthase: cysK.
Thymidine <=> dTMP. ATP + Thymidine <=> ADP + dTMP (R01567, EC 2.7.1.21). Catalysed by thymidine kinase: N0B40_15925.
dTTP <=> dTMP. dTTP + H2O <=> dTMP + Diphosphate (R11323, EC 3.6.1.-). Catalysed by nucleoside triphosphate pyrophosphatase: N0B40_16005.
Thymidine <=> dTMP. dTMP + H2O <=> Thymidine + Orthophosphate (R01569, EC 3.1.3.5). Catalysed by 5'-nucleotidase: N0B40_11575, N0B40_19395; 5'/3'-nucleotidase: surE.
7,8-Diaminononanoate <=> 8-Amino-7-(carboxyamino)nonanoate. 7,8-Diaminononanoate + CO2 <=> 8-Amino-7-(carboxyamino)nonanoate (R12933, EC 6.3.3.3). Catalysed by dethiobiotin synthetase: bioD.
3-Hydroxypimeloyl-CoA <=> 3-Oxopimeloyl-CoA. 3-Hydroxypimeloyl-CoA + NAD+ <=> 3-Oxopimeloyl-CoA + NADH + H+ (R05305, EC 1.1.1.35). Catalysed by 3-hydroxyacyl-CoA dehydrogenase: N0B40_06840.
3-Oxopimeloyl-CoA <=> Glutaryl-CoA. 3-Oxopimeloyl-CoA + CoA <=> Glutaryl-CoA + Acetyl-CoA (R05586, EC 2.3.1.16). Catalysed by acetyl-CoA acyltransferase: N0B40_06850.
Biotin <=> Biotinyl-5'-AMP. ATP + Biotin <=> Diphosphate + Biotinyl-5'-AMP (R01074, EC 6.3.4.15). Catalysed by BirA family transcriptional regulator, biotin operon repressor / biotin---[acetyl-CoA-carboxylase] ligase: N0B40_14430.
Biotinyl-5'-AMP <=> Holo-[carboxylase]. Biotinyl-5'-AMP + Apo-[carboxylase] <=> AMP + Holo-[carboxylase] (R05145, EC 6.3.4.15). Catalysed by BirA family transcriptional regulator, biotin operon repressor / biotin---[acetyl-CoA-carboxylase] ligase: N0B40_14430.
Urea <=> HCO3-. Urea + 2 H2O <=> HCO3- + 2 Ammonia (R13420, EC 3.5.1.5). Catalysed by urease subunit alpha: ureC (N0B40_02175); urease subunit beta: ureB (N0B40_02170); urease subunit gamma: ureA (N0B40_02165).
HCO3- <=> CO2. HCO3- + H+ <=> CO2 + H2O (R10092, EC 4.2.1.1). Catalysed by carbonic anhydrase: N0B40_14150, N0B40_14165.
Starch <=> alpha-D-Glucose. Starch + H2O <=> D-Glucose + Starch (R01790, EC 3.2.1.3). Catalysed by glucan 1,4-alpha-glucosidase: N0B40_08430.
Starch <=> Dextrin. Starch <=> Dextrin + Maltose (R02112, EC 3.2.1.1). Catalysed by alpha-amylase: N0B40_01350, N0B40_18795, N0B40_19850.
Maltodextrin <=> Maltose. Maltodextrin + H2O <=> Maltose (R11262, EC 3.2.1.1). Catalysed by alpha-amylase: N0B40_01350, N0B40_18795, N0B40_19850.
Maltose <=> D-Glucose. Amylose + n D-Glucose <=> n Maltose (R05196, EC 2.4.1.25). Catalysed by 4-alpha-glucanotransferase: N0B40_13065.
Tetrahydrobiopterin <=> 7,8-Dihydrobiopterin. Tetrahydrobiopterin + NADP+ <=> 7,8-Dihydrobiopterin + NADPH + H+ (R11765, EC 1.5.1.3). Catalysed by dihydrofolate reductase: N0B40_12335.
Naringenin <=> Naringenin 7-O-beta-D-glucoside. Naringenin 7-O-beta-D-glucoside + H2O <=> Naringenin + beta-D-Glucose (R13081, EC 3.2.1.21). Catalysed by beta-glucosidase: N0B40_02500, N0B40_02690, bglX, N0B40_04120.
(S)-4-Hydroxymandelonitrile <=> Dhurrin. Dhurrin + H2O <=> (S)-4-Hydroxymandelonitrile + beta-D-Glucose (R10035, EC 3.2.1.21). Catalysed by beta-glucosidase: N0B40_02500, N0B40_02690, bglX, N0B40_04120.
N-Acylsphingosine <=> Glucosylceramide. Glucosylceramide + H2O <=> D-Glucose + N-Acylsphingosine (R01498, EC 3.2.1.45). Catalysed by glucosylceramidase: N0B40_07250, N0B40_07265.
L-Ribulose 5-phosphate <=> L-Ribulose. ATP + L-Ribulose <=> ADP + L-Ribulose 5-phosphate (R02439, EC 2.7.1.16). Catalysed by L-ribulokinase: N0B40_04130.
Molybdoenzyme molybdenum cofactor <=> Guanylyl molybdenum cofactor. Molybdoenzyme molybdenum cofactor + GTP <=> Guanylyl molybdenum cofactor + Diphosphate (R11581, EC 2.7.7.77). Catalysed by molybdenum cofactor guanylyltransferase: N0B40_10515.
Propanoate <=> Propanoyl-CoA. ATP + Propanoate + CoA <=> AMP + Diphosphate + Propanoyl-CoA (R00925, EC 6.2.1.1, 6.2.1.17). Catalysed by acetyl-CoA synthetase: acs; propionyl-CoA synthetase: N0B40_08170.
D-Tagatose 6-phosphate <=> D-Tagatose 1,6-bisphosphate. D-Tagatose 6-phosphate + ATP <=> D-Tagatose 1,6-bisphosphate + ADP (R03236, EC 2.7.1.11). Catalysed by 6-phosphofructokinase 1: pfkA.
D-Tagatose 6-phosphate <=> D-Tagatose 1,6-bisphosphate. CTP + D-Tagatose 6-phosphate <=> CDP + D-Tagatose 1,6-bisphosphate (R03237, EC 2.7.1.11). Catalysed by 6-phosphofructokinase 1: pfkA.
D-Tagatose 6-phosphate <=> D-Tagatose 1,6-bisphosphate. UTP + D-Tagatose 6-phosphate <=> UDP + D-Tagatose 1,6-bisphosphate (R03238, EC 2.7.1.11). Catalysed by 6-phosphofructokinase 1: pfkA.
D-Tagatose 6-phosphate <=> D-Tagatose 1,6-bisphosphate. ITP + D-Tagatose 6-phosphate <=> IDP + D-Tagatose 1,6-bisphosphate (R03239, EC 2.7.1.11). Catalysed by 6-phosphofructokinase 1: pfkA.
4-Aminobutyraldehyde <=> 4-Aminobutanoate. 4-Aminobutyraldehyde + NADP+ + H2O <=> 4-Aminobutanoate + NADPH + H+ (R01986, EC 1.2.1.3). Catalysed by aldehyde dehydrogenase (NAD+): N0B40_03300, N0B40_05000.
4-Aminobutyraldehyde <=> 4-Aminobutanoate. 4-Aminobutyraldehyde + NAD+ + H2O <=> 4-Aminobutanoate + NADH + H+ (R02549, EC 1.2.1.3). Catalysed by aldehyde dehydrogenase (NAD+): N0B40_03300, N0B40_05000.
3,4-Dihydroxymandelaldehyde <=> 3,4-Dihydroxyphenylethyleneglycol. 3,4-Dihydroxyphenylethyleneglycol + NAD+ <=> 3,4-Dihydroxymandelaldehyde + NADH + H+ (R04880, EC 1.1.1.1). Catalysed by alcohol dehydrogenase, propanol-preferring: adhP.
L-Glutamate 5-semialdehyde <=> L-Glutamate. L-Glutamate 5-semialdehyde + NAD+ + H2O <=> L-Glutamate + NADH + H+ (R00245, EC 1.2.1.88). Catalysed by 1-pyrroline-5-carboxylate dehydrogenase: pruA.
3'-Phosphoadenylyl sulfate <=> Adenylyl sulfate. 3'-Phosphoadenylyl sulfate + H2O <=> Adenylyl sulfate + Orthophosphate (R00508, EC 3.1.3.7). Catalysed by bifunctional oligoribonuclease and PAP phosphatase NrnA: N0B40_18105.
D-Galactose <=> D-Tagatose (R13545, EC 5.3.1.4). Catalysed by L-arabinose isomerase: araA.
Arabinan <=> L-Arabinose. Arabinan + H2O <=> Arabinan + L-Arabinose (R01762, EC 3.2.1.55). Catalysed by alpha-L-arabinofuranosidase: N0B40_04125; arabinoxylan arabinofuranohydrolase: N0B40_04095.
sn-Glycerol 3-phosphate <=> Glycerone phosphate. sn-Glycerol 3-phosphate + NAD+ <=> Glycerone phosphate + NADH + H+ (R00842, EC 1.1.1.94). Catalysed by glycerol-3-phosphate dehydrogenase (NAD(P)+): N0B40_11645.
sn-Glycerol 3-phosphate <=> Glycerone phosphate. sn-Glycerol 3-phosphate + NADP+ <=> Glycerone phosphate + NADPH + H+ (R00844, EC 1.1.1.94). Catalysed by glycerol-3-phosphate dehydrogenase (NAD(P)+): N0B40_11645.
sn-Glycerol 3-phosphate <=> Glycerol. ATP + Glycerol <=> ADP + sn-Glycerol 3-phosphate (R00847, EC 2.7.1.30). Catalysed by glycerol kinase: glpK (N0B40_13480).
sn-Glycerol 3-phosphate <=> Glycerone phosphate. sn-Glycerol 3-phosphate + FAD <=> Glycerone phosphate + FADH2 (R00848, EC 1.1.5.3). Catalysed by glycerol-3-phosphate dehydrogenase: N0B40_13475.
1,2-Diacyl-sn-glycerol <=> Phosphatidate. ATP + 1,2-Diacyl-sn-glycerol <=> ADP + Phosphatidate (R02240, EC 2.7.1.107). Catalysed by diacylglycerol kinase (ATP): N0B40_03565.
Phytic acid <=> D-myo-Inositol 1,2,4,5,6-pentakisphosphate. Phytic acid + H2O <=> D-myo-Inositol 1,2,4,5,6-pentakisphosphate + Orthophosphate (R03371, EC 3.1.3.8). Catalysed by 3-phytase: N0B40_07665.
Globotriaosylceramide <=> Globoside. H2O + Globoside <=> N-Acetyl-D-galactosamine + Globotriaosylceramide (R05963, EC 3.2.1.52). Catalysed by hexosaminidase: N0B40_09110.
GM3 <=> GM2. GM2 + H2O <=> GM3 + N-Acetyl-D-galactosamine (R06004, EC 3.2.1.52). Catalysed by hexosaminidase: N0B40_09110.
CDP-diacylglycerol <=> Phosphatidylglycerophosphate. CDP-diacylglycerol + sn-Glycerol 3-phosphate <=> CMP + Phosphatidylglycerophosphate (R01801, EC 2.7.8.5). Catalysed by CDP-diacylglycerol---glycerol-3-phosphate 3-phosphatidyltransferase: N0B40_00290.
Cardiolipin <=> Phosphatidylglycerol. 2 Phosphatidylglycerol <=> Cardiolipin + Glycerol (R07390, EC 2.7.8.-). Catalysed by cardiolipin synthase A/B: cls (N0B40_04505).
D-Glucose 6-phosphate <=> D-Glucose. ATP + D-Glucose <=> ADP + D-Glucose 6-phosphate (R00299, EC 2.7.1.2). Catalysed by glucokinase: N0B40_09695; glucokinase: N0B40_16445.
D-Glucose 6-phosphate <=> D-Fructose 6-phosphate (R00771, EC 5.3.1.9). Catalysed by glucose-6-phosphate isomerase: pgi.
Lactosylceramide sulfate <=> Gangliotriaosylceramide-II3 sulfate. Gangliotriaosylceramide-II3 sulfate + H2O <=> Lactosylceramide sulfate + N-Acetyl-D-galactosamine (R12963, EC 3.2.1.52). Catalysed by hexosaminidase: N0B40_09110.
Glutathione <=> Cys-Gly. Glutathione + H2O <=> Cys-Gly + L-Glutamate (R00494, EC 3.4.19.13). Catalysed by gamma-glutamyltranspeptidase / glutathione hydrolase: ggt (N0B40_08720).
Cys-Gly <=> Glycine + L-Cysteine. Cys-Gly + H2O <=> L-Cysteine + Glycine (R00899, EC 3.4.11.1, 3.4.11.2, 3.4.13.-). Catalysed by leucyl aminopeptidase: N0B40_04920; aminopeptidase N: N0B40_01380; dipeptidase D: N0B40_11095.
Glutathione <=> (5-L-Glutamyl)-L-amino acid. Glutathione + L-Amino acid <=> Cys-Gly + (5-L-Glutamyl)-L-amino acid (R01262, EC 2.3.2.2). Catalysed by gamma-glutamyltranspeptidase / glutathione hydrolase: ggt.
R-S-Glutathione <=> R-S-Cysteinylglycine. R-S-Glutathione + H2O <=> R-S-Cysteinylglycine + L-Glutamate (R03916, EC 2.3.2.2). Catalysed by gamma-glutamyltranspeptidase / glutathione hydrolase: ggt.
R-S-Cysteinylglycine <=> S-Substituted L-cysteine. R-S-Cysteinylglycine + H2O <=> S-Substituted L-cysteine + Glycine (R04951, EC 3.4.11.1, 3.4.11.2, 3.4.13.-). Catalysed by leucyl aminopeptidase: N0B40_04920; aminopeptidase N: N0B40_01380; dipeptidase D: N0B40_11095.
Glutathione disulfide <=> Glutathione. Hydrogen peroxide + 2 Glutathione <=> Glutathione disulfide + 2 H2O (R00274, EC 1.11.1.9). Catalysed by glutathione peroxidase: N0B40_05460.
L-Fucose <=> L-Fucono-1,5-lactone. L-Fucose + NAD+ <=> L-Fucono-1,5-lactone + NADH + H+ (R08926, EC 1.1.1.122). Catalysed by D-threo-aldose 1-dehydrogenase: N0B40_05940.
Nitroalkane <=> Nitrite. Ethylnitronate + Oxygen + Reduced FMN <=> Acetaldehyde + Nitrite + FMN + H2O (R00025, EC 1.13.12.16). Catalysed by nitronate monooxygenase: N0B40_10860.
Peptide <=> L-Proline. Peptide + H2O <=> L-Proline + Peptide (R00135, EC 3.4.11.5). Catalysed by proline iminopeptidase: N0B40_01070.
4-Hydroxy-2-oxoglutarate <=> Glyoxylate. 4-Hydroxy-2-oxoglutarate <=> Pyruvate + Glyoxylate (R00470, EC 4.1.3.42). Catalysed by 2-dehydro-3-deoxyphosphogluconate aldolase / (4S)-4-hydroxy-2-oxoglutarate aldolase: N0B40_04070.
L-Asparagine <=> L-Aspartate. L-Asparagine + H2O <=> L-Aspartate + Ammonia (R00485, EC 3.5.1.1). Catalysed by L-asparaginase: N0B40_11310; L-asparaginase / beta-aspartyl-peptidase: N0B40_04870.
L-Asparagine <=> L-Aspartate. ATP + L-Aspartate + L-Glutamine + H2O <=> AMP + Diphosphate + L-Asparagine + L-Glutamate (R00578, EC 6.3.5.4). Catalysed by asparagine synthase (glutamine-hydrolysing): asnB (N0B40_00635), asnB (N0B40_11160), asnB (N0B40_14040).
ITP <=> IMP. ITP + H2O <=> IMP + Diphosphate (R00720, EC 3.6.1.66). Catalysed by XTP/dITP diphosphohydrolase: rdgB.
ITP <=> IDP. ATP + IDP <=> ADP + ITP (R00722, EC 2.7.4.6). Catalysed by nucleoside-diphosphate kinase: N0B40_07480.
Ethanol <=> Acetaldehyde. Ethanol + NADP+ <=> Acetaldehyde + NADPH + H+ (R00746, EC 1.1.1.2). Catalysed by alcohol dehydrogenase (NADP+): N0B40_18780.
Ethanol <=> Acetaldehyde. Ethanol + NAD+ <=> Acetaldehyde + NADH + H+ (R00754, EC 1.1.1.1). Catalysed by alcohol dehydrogenase, propanol-preferring: adhP.
Dolichyl phosphate D-mannose <=> GDP-mannose + Dolichyl phosphate. GDP-mannose + Dolichyl phosphate <=> GDP + Dolichyl phosphate D-mannose (R01009, EC 2.4.1.83). Catalysed by dolichol-phosphate mannosyltransferase: N0B40_14450.
D-Ribose <=> D-Ribose 5-phosphate. ATP + D-Ribose <=> ADP + D-Ribose 5-phosphate (R01051, EC 2.7.1.15). Catalysed by ribokinase: N0B40_00425.
2-Oxosuccinamate <=> Oxaloacetate. 2-Oxosuccinamate + H2O <=> Oxaloacetate + Ammonia (R00348, EC 3.5.1.3). Catalysed by omega-amidase: N0B40_16730.
Acyl-[acyl-carrier protein] <=> trans-2,3-Dehydroacyl-[acyl-carrier protein]. Acyl-[acyl-carrier protein] + NADP+ <=> trans-2,3-Dehydroacyl-[acyl-carrier protein] + NADPH + H+ (R01404, EC 1.3.1.10). Catalysed by enoyl-[acyl-carrier protein] reductase I: N0B40_07245.
1,4-beta-D-Xylan <=> D-Xylose. D-Xylose + 1,4-beta-D-Xylan <=> 1,4-beta-D-Xylan + H2O (R01433, EC 3.2.1.37). Catalysed by xylan 1,4-beta-xylosidase: N0B40_04080.
D-Xylose <=> D-Xylulose (R01432, EC 5.3.1.5). Catalysed by xylose isomerase: xylA.
Cob(I)alamin <=> Cobamide coenzyme. ATP + Cob(I)alamin <=> Triphosphate + Cobamide coenzyme (R01492, EC 2.5.1.17). Catalysed by cob(I)alamin adenosyltransferase: N0B40_00835.
Deoxycytidine <=> dCMP. dCMP + H2O <=> Deoxycytidine + Orthophosphate (R01664, EC 3.1.3.5). Catalysed by 5'-nucleotidase: N0B40_11575, N0B40_19395; 5'/3'-nucleotidase: surE.
Deoxycytidine <=> dCMP. ATP + Deoxycytidine <=> ADP + dCMP (R01666, EC 2.7.1.74). Catalysed by deoxyadenosine/deoxycytidine kinase: N0B40_03465.
Pyridoxal <=> Pyridoxamine. Pyridoxamine + H2O + Oxygen <=> Pyridoxal + Ammonia + Hydrogen peroxide (R01710, EC 1.4.3.5). Catalysed by pyridoxamine 5'-phosphate oxidase: pdxH.
Pyridoxal <=> Pyridoxine. Pyridoxine + Oxygen <=> Pyridoxal + Hydrogen peroxide (R01711, EC 1.4.3.5). Catalysed by pyridoxamine 5'-phosphate oxidase: pdxH.
(R)-S-Lactoylglutathione <=> (R)-Lactate. (R)-S-Lactoylglutathione + H2O <=> Glutathione + (R)-Lactate (R01736, EC 3.1.2.6). Catalysed by hydroxyacylglutathione hydrolase: N0B40_19600.
O-Acetyl-L-homoserine <=> L-Homoserine. Acetyl-CoA + L-Homoserine <=> CoA + O-Acetyl-L-homoserine (R01776, EC 2.3.1.31). Catalysed by homoserine O-acetyltransferase/O-succinyltransferase: N0B40_13125.
Imidazole-4-acetaldehyde <=> Imidazole-4-acetate. Imidazole-4-acetaldehyde + NAD+ + H2O <=> Imidazole-4-acetate + NADH + H+ (R04065, EC 1.2.1.3). Catalysed by aldehyde dehydrogenase (NAD+): N0B40_03300, N0B40_05000.
Nicotinamide-beta-riboside <=> Nicotinamide. Nicotinamide-beta-riboside + Orthophosphate <=> Nicotinamide + alpha-D-Ribose 1-phosphate (R02294, EC 2.4.2.1). Catalysed by purine-nucleoside phosphorylase: N0B40_18815; purine-nucleoside phosphorylase: deoD.
Nicotinamide-beta-riboside <=> Nicotinamide D-ribonucleotide. Nicotinamide D-ribonucleotide + H2O <=> Nicotinamide-beta-riboside + Orthophosphate (R02323, EC 3.1.3.5). Catalysed by 5'-nucleotidase: N0B40_11575, N0B40_19395; 5'/3'-nucleotidase: surE.
Nicotinamide D-ribonucleotide <=> NAD+. ATP + Nicotinamide D-ribonucleotide <=> Diphosphate + NAD+ (R00137, EC 2.7.7.18). Catalysed by nicotinate-nucleotide adenylyltransferase: nadD.
Nicotinamide D-ribonucleotide <=> Nicotinate D-ribonucleotide. Nicotinamide D-ribonucleotide + H2O <=> Nicotinate D-ribonucleotide + Ammonia (R02322, EC 3.5.1.42). Catalysed by nicotinamide-nucleotide amidase: N0B40_03255.
Deoxycytidine <=> Deoxyuridine. Deoxycytidine + H2O <=> Deoxyuridine + Ammonia (R02485, EC 3.5.4.5). Catalysed by cytidine deaminase: cdd.
Deoxyuridine <=> dUMP. ATP + Deoxyuridine <=> ADP + dUMP (R02099, EC 2.7.1.21). Catalysed by thymidine kinase: N0B40_15925.
Deoxyuridine <=> dUMP. dUMP + H2O <=> Deoxyuridine + Orthophosphate (R02102, EC 3.1.3.5). Catalysed by 5'-nucleotidase: N0B40_11575, N0B40_19395; 5'/3'-nucleotidase: surE.
Deoxyuridine <=> Uracil. Deoxyuridine + Orthophosphate <=> Uracil + 2-Deoxy-D-ribose 1-phosphate (R02484, EC 2.4.2.3, 2.4.2.1). Catalysed by uridine phosphorylase: N0B40_07195; purine-nucleoside phosphorylase: N0B40_18815; purine-nucleoside phosphorylase: deoD.
(R)-S-Lactoylglutathione <=> Methylglyoxal. (R)-S-Lactoylglutathione <=> Glutathione + Methylglyoxal (R02530, EC 4.4.1.5). Catalysed by lactoylglutathione lyase: N0B40_11760, N0B40_11900.
beta-D-Fructose 6-phosphate <=> alpha-D-Glucose 6-phosphate. alpha-D-Glucose 6-phosphate <=> beta-D-Fructose 6-phosphate (R02740, EC 5.3.1.9). Catalysed by glucose-6-phosphate isomerase: pgi.
2-Deoxy-D-ribose 5-phosphate <=> D-Glyceraldehyde 3-phosphate. 2-Deoxy-D-ribose 5-phosphate <=> D-Glyceraldehyde 3-phosphate + Acetaldehyde (R01066, EC 4.1.2.4). Catalysed by deoxyribose-phosphate aldolase: deoC (N0B40_19430).
2-Deoxy-D-ribose 5-phosphate <=> Deoxyribose. 2-Deoxy-D-ribose 5-phosphate + ADP <=> Deoxyribose + ATP (R02750, EC 2.7.1.15). Catalysed by ribokinase: N0B40_00425.
3-Oxoacyl-[acyl-carrier protein] <=> (3R)-3-Hydroxyacyl-[acyl-carrier protein]. (3R)-3-Hydroxyacyl-[acyl-carrier protein] + NADP+ <=> 3-Oxoacyl-[acyl-carrier protein] + NADPH + H+ (R02767, EC 1.1.1.100). Catalysed by 3-oxoacyl-[acyl-carrier protein] reductase: N0B40_07890, N0B40_09945, fabG.
(3R)-3-Hydroxyacyl-[acyl-carrier protein] <=> trans-2,3-Dehydroacyl-[acyl-carrier protein]. (3R)-3-Hydroxyacyl-[acyl-carrier protein] <=> trans-2,3-Dehydroacyl-[acyl-carrier protein] + H2O (R10208, EC 4.2.1.59). Catalysed by 3-hydroxyacyl-[acyl-carrier-protein] dehydratase: N0B40_17490; UDP-3-O-[3-hydroxymyristoyl] N-acetylglucosamine deacetylase / 3-hydroxyacyl-[acyl-carrier-protein] dehydratase: N0B40_00735.
UDP-N-acetylmuramoyl-L-alanine <=> UDP-N-acetylmuramoyl-L-alanyl-D-glutamate. ATP + UDP-N-acetylmuramoyl-L-alanine + D-Glutamate <=> ADP + Orthophosphate + UDP-N-acetylmuramoyl-L-alanyl-D-glutamate (R02783, EC 6.3.2.9). Catalysed by UDP-N-acetylmuramoylalanine--D-glutamate ligase: murD (N0B40_16320).
UDP-N-acetylmuramoyl-L-alanyl-gamma-D-glutamyl-L-lysine <=> UDPMurNAc(oyl-L-Ala-D-gamma-Glu-L-Lys-D-Ala-D-Ala). ATP + UDP-N-acetylmuramoyl-L-alanyl-gamma-D-glutamyl-L-lysine + D-Alanyl-D-alanine <=> ADP + Orthophosphate + UDPMurNAc(oyl-L-Ala-D-gamma-Glu-L-Lys-D-Ala-D-Ala) (R04573, EC 6.3.2.10). Catalysed by Alr-MurF fusion protein: N0B40_15930; UDP-N-acetylmuramoyl-tripeptide--D-alanyl-D-alanine ligase: N0B40_02010.
UDPMurNAc(oyl-L-Ala-D-gamma-Glu-L-Lys-D-Ala-D-Ala) <=> MurAc(oyl-L-Ala-D-gamma-Glu-L-Lys-D-Ala-D-Ala)-diphospho-undecaprenol. UDPMurNAc(oyl-L-Ala-D-gamma-Glu-L-Lys-D-Ala-D-Ala) + di-trans,poly-cis-Undecaprenyl phosphate <=> UMP + MurAc(oyl-L-Ala-D-gamma-Glu-L-Lys-D-Ala-D-Ala)-diphospho-undecaprenol (R05629, EC 2.7.8.13). Catalysed by phospho-N-acetylmuramoyl-pentapeptide-transferase: mraY.
MurAc(oyl-L-Ala-D-gamma-Glu-L-Lys-D-Ala-D-Ala)-diphospho-undecaprenol <=> Undecaprenyl-diphospho-N-acetylmuramoyl-(N-acetylglucosamine)-L-alanyl-gamma-D-glutamyl-L-lysyl-D-alanyl-D-alanine. MurAc(oyl-L-Ala-D-gamma-Glu-L-Lys-D-Ala-D-Ala)-diphospho-undecaprenol + UDP-N-acetyl-alpha-D-glucosamine <=> Undecaprenyl-diphospho-N-acetylmuramoyl-(N-acetylglucosamine)-L-alanyl-gamma-D-glutamyl-L-lysyl-D-alanyl-D-alanine + UDP (R05662, EC 2.4.1.227). Catalysed by UDP-N-acetylglucosamine--N-acetylmuramyl-(pentapeptide) pyrophosphoryl-undecaprenol N-acetylglucosamine transferase: murG.
XTP <=> Xanthosine 5'-phosphate. XTP + H2O <=> Xanthosine 5'-phosphate + Diphosphate (R02720, EC 3.6.1.66). Catalysed by XTP/dITP diphosphohydrolase: rdgB.
Pantetheine <=> Pantetheine 4'-phosphate. ATP + Pantetheine <=> ADP + Pantetheine 4'-phosphate (R02971, EC 2.7.1.33). Catalysed by type III pantothenate kinase: N0B40_14760.
UDP-N-acetylmuramoyl-L-alanine <=> UDP-N-acetylmuramate. ATP + UDP-N-acetylmuramate + L-Alanine <=> ADP + Orthophosphate + UDP-N-acetylmuramoyl-L-alanine (R03193, EC 6.3.2.8). Catalysed by UDP-N-acetylmuramate--alanine ligase: murC (N0B40_16305).
4-Trimethylammoniobutanal <=> 4-Trimethylammoniobutanoate. 4-Trimethylammoniobutanal + NAD+ + H2O <=> 4-Trimethylammoniobutanoate + NADH + H+ (R03283, EC 1.2.1.3). Catalysed by aldehyde dehydrogenase (NAD+): N0B40_03300, N0B40_05000.
3'-AMP <=> Adenosine. 3'-AMP + H2O <=> Adenosine + Orthophosphate (R01562, EC 3.1.3.6). Catalysed by 5'/3'-nucleotidase: surE.
3'-UMP <=> Uridine. 3'-UMP + H2O <=> Uridine + Orthophosphate (R01877, EC 3.1.3.6). Catalysed by 5'/3'-nucleotidase: surE.
Carbamate <=> Carbamoyl phosphate. ATP + Carbamate <=> ADP + Carbamoyl phosphate (R01395, EC 6.3.5.5). Catalysed by carbamoyl-phosphate synthase large subunit: carB; carbamoyl-phosphate synthase small subunit: N0B40_08080.
D-Allose 6-phosphate <=> D-Allulose 6-phosphate (R09030, EC 5.3.1.6). Catalysed by ribose 5-phosphate isomerase B: rpiB.
L-Selenocysteine <=> L-Alanine + Hydrogen selenide. L-Selenocysteine + Reduced acceptor <=> Hydrogen selenide + L-Alanine + Acceptor (R03599, EC 4.4.1.16). Catalysed by cysteine desulfurase / selenocysteine lyase: N0B40_14865.
Glutaminyl-tRNA <=> L-Glutamine. ATP + L-Glutamine + tRNA(Gln) <=> AMP + Diphosphate + Glutaminyl-tRNA (R03652, EC 6.1.1.18). Catalysed by glutaminyl-tRNA synthetase: N0B40_01545.
Phylloquinone <=> Phylloquinol. Phylloquinone + NADH + H+ <=> Phylloquinol + NAD+ (R03816, EC 1.6.5.2). Catalysed by NAD(P)H dehydrogenase (quinone): N0B40_00160, N0B40_00215, N0B40_02250; NAD(P)H dehydrogenase (quinone): N0B40_06285.
L-Glutamyl-tRNA(Gln) <=> L-Glutamate. ATP + L-Glutamate + tRNA(Gln) <=> AMP + Diphosphate + L-Glutamyl-tRNA(Gln) (R03651, EC 6.1.1.24). Catalysed by nondiscriminating glutamyl-tRNA synthetase: gltX.
3'-CMP <=> Cytidine. 3'-CMP + H2O <=> Cytidine + Orthophosphate (R02370, EC 3.1.3.6). Catalysed by 5'/3'-nucleotidase: surE.
Globoside <=> alpha-D-Galactosyl-(1->4)-beta-D-galactosyl-(1->4)-beta-D-glucosyl-(1<->1)-ceramide. alpha-D-Galactosyl-(1->4)-beta-D-galactosyl-(1->4)-beta-D-glucosyl-(1<->1)-ceramide + N-Acetyl-D-galactosamine <=> Globoside + H2O (R04184, EC 3.2.1.52). Catalysed by hexosaminidase: N0B40_09110.
O-1-Alk-1-enyl-2-acyl-sn-glycero-3-phosphoethanolamine <=> 1-Alkenyl-2-acylglycerol. O-1-Alk-1-enyl-2-acyl-sn-glycero-3-phosphoethanolamine + H2O <=> 1-Alkenyl-2-acylglycerol + Ethanolamine phosphate (R07381, EC 3.1.4.3). Catalysed by phospholipase C: N0B40_17750.
N-Acetyl-D-galactosaminyl-(N-acetylneuraminyl)-D-galactosyl-D-glucosylceramide <=> GM3. N-Acetyl-D-galactosaminyl-(N-acetylneuraminyl)-D-galactosyl-D-glucosylceramide + H2O <=> GM3 + N-Acetyl-D-galactosamine (R04586, EC 3.2.1.52). Catalysed by hexosaminidase: N0B40_09110.
5-Hydroxyindoleacetaldehyde <=> 5-Hydroxyindoleacetate. 5-Hydroxyindoleacetaldehyde + NAD+ + H2O <=> 5-Hydroxyindoleacetate + H+ + NADH (R04903, EC 1.2.1.3). Catalysed by aldehyde dehydrogenase (NAD+): N0B40_03300, N0B40_05000.
Se-Methyl-L-selenocysteine <=> Methaneselenol. Se-Methyl-L-selenocysteine + H2O <=> Pyruvate + Ammonia + Methaneselenol (R09366, EC 4.4.1.1). Catalysed by cystathionine gamma-lyase: N0B40_01165.
Selenohomocysteine <=> L-Selenomethionine. Selenohomocysteine + 5-Methyltetrahydropteroyltri-L-glutamate <=> L-Selenomethionine + Tetrahydropteroyltri-L-glutamate (R09365, EC 2.1.1.13, 2.1.1.14). Catalysed by 5-methyltetrahydrofolate--homocysteine methyltransferase: metH, N0B40_13110; 5-methyltetrahydropteroyltriglutamate--homocysteine methyltransferase: metE.
L-Selenomethionine <=> Methaneselenol. L-Selenomethionine + H2O <=> Methaneselenol + Ammonia + 2-Oxobutanoate (R04770, EC 4.4.1.1, 4.4.1.11). Catalysed by cystathionine gamma-lyase: N0B40_01165; methionine-gamma-lyase: N0B40_09390.
L-Selenomethionine <=> Selenomethionyl-tRNA(Met). ATP + L-Selenomethionine + tRNA(Met) <=> AMP + Diphosphate + Selenomethionyl-tRNA(Met) (R04773, EC 6.1.1.10). Catalysed by methionyl-tRNA synthetase: metG (N0B40_08450).
GA2 <=> Lactosylceramide. GA2 + H2O <=> Lactosylceramide + N-Acetyl-D-galactosamine (R03492, EC 3.2.1.52). Catalysed by hexosaminidase: N0B40_09110.
Guanosine 3'-phosphate <=> Guanosine. Guanosine 3'-phosphate + H2O <=> Guanosine + Orthophosphate (R02148, EC 3.1.3.6). Catalysed by 5'/3'-nucleotidase: surE.
trans-3-Chloroacrylic acid <=> trans-3-Chloroallyl aldehyde. trans-3-Chloroallyl aldehyde + H2O <=> trans-3-Chloroacrylic acid + 2 H+ (R05237, EC 1.2.1.3). Catalysed by aldehyde dehydrogenase (NAD+): N0B40_03300, N0B40_05000.
trans-3-Chloroallyl aldehyde <=> trans-3-Chloro-2-propene-1-ol. trans-3-Chloro-2-propene-1-ol + NAD+ <=> trans-3-Chloroallyl aldehyde + NADH + H+ (R05233, EC 1.1.1.1). Catalysed by alcohol dehydrogenase, propanol-preferring: adhP.
cis-3-Chloroacrylic acid <=> cis-3-Chloroallyl aldehyde. cis-3-Chloroallyl aldehyde + H2O <=> cis-3-Chloroacrylic acid + 2 H+ (R05238, EC 1.2.1.3). Catalysed by aldehyde dehydrogenase (NAD+): N0B40_03300, N0B40_05000.
cis-3-Chloroallyl aldehyde <=> cis-3-Chloro-2-propene-1-ol. cis-3-Chloro-2-propene-1-ol + NAD+ <=> cis-3-Chloroallyl aldehyde + NADH + H+ (R05234, EC 1.1.1.1). Catalysed by alcohol dehydrogenase, propanol-preferring: adhP.
Chloroacetic acid <=> Chloroacetaldehyde. Chloroacetaldehyde + NAD+ + H2O <=> Chloroacetic acid + NADH + H+ (R05286, EC 1.2.1.3). Catalysed by aldehyde dehydrogenase (NAD+): N0B40_03300, N0B40_05000.
L-Allothreonine <=> Glycine. L-Allothreonine <=> Glycine + Acetaldehyde (R06171, EC 4.1.2.48). Catalysed by threonine aldolase: N0B40_05630.
Linamarin <=> Acetone cyanohydrin. Linamarin + H2O <=> Acetone cyanohydrin + beta-D-Glucose (R10040, EC 3.2.1.21). Catalysed by beta-glucosidase: N0B40_02500, N0B40_02690, bglX, N0B40_04120.
(S)-2-Aminobutanoate <=> 2-Oxobutanoate. (S)-2-Aminobutanoate + 2-Oxoglutarate <=> 2-Oxobutanoate + L-Glutamate (R10991, EC 2.6.1.42). Catalysed by branched-chain amino acid aminotransferase: N0B40_07430, N0B40_09580.
H. pylori KDO2-lipid IVA <=> Stearoyl-KDO2-lipid IVA. Octadecanoyl-[acyl-carrier protein] + H. pylori KDO2-lipid IVA <=> Stearoyl-KDO2-lipid IVA + Acyl-carrier protein (R12193, EC 2.3.1.-). Catalysed by Kdo2-lipid IVA lauroyltransferase/acyltransferase: N0B40_04990.
Daidzin <=> Daidzein. Daidzin + H2O <=> Daidzein + beta-D-Glucose (R13051, EC 3.2.1.21). Catalysed by beta-glucosidase: N0B40_02500, N0B40_02690, bglX, N0B40_04120.
Acyl-[acyl-carrier protein] + Malonyl-[acyl-carrier protein] <=> 3-Oxoacyl-[acyl-carrier protein] + CO2 + Acyl-carrier protein (R02768, EC 2.3.1.179, 2.3.1.41). Catalysed by 3-oxoacyl-[acyl-carrier-protein] synthase I: N0B40_17450; 3-oxoacyl-[acyl-carrier-protein] synthase II: fabF, N0B40_17515.

[Other genes on the map]
N0B40_17195: c-type cytochrome [K00406]
N0B40_19205: c-type cytochrome [K00406]
atpB (N0B40_05095): F0F1 ATP synthase subunit A [K02108]
N0B40_05105: F0F1 ATP synthase subunit B [K02109]
atpE (N0B40_05100): ATP synthase F0 subunit C [K02110]
atpA (N0B40_05115): F0F1 ATP synthase subunit alpha [K02111; EC 7.1.2.2, 7.2.2.1]
atpD (N0B40_05485): F0F1 ATP synthase subunit beta [K02112; EC 7.1.2.2, 7.2.2.1]
atpH (N0B40_05110): ATP synthase F1 subunit delta [K02113]
N0B40_05490: F0F1 ATP synthase subunit epsilon [K02114]
atpG (N0B40_05120): ATP synthase F1 subunit gamma [K02115]
N0B40_16335: penicillin-binding transpeptidase domain-containing protein [K03587; EC 3.4.16.4]
mtgA (N0B40_03335): monofunctional biosynthetic peptidoglycan transglycosylase [K03814; EC 2.4.99.28]
N0B40_10565: NAD(P)/FAD-dependent oxidoreductase [K03885; EC 1.6.5.9]
N0B40_19410: NAD(P)/FAD-dependent oxidoreductase [K03885; EC 1.6.5.9]
N0B40_14900: transglycosylase domain-containing protein [K05366; EC 2.4.99.28, 3.4.16.4]
N0B40_14805: penicillin-binding transpeptidase domain-containing protein [K05515; EC 3.4.16.4]
N0B40_02065: DoxX family membrane protein [K05908; EC 1.8.5.2]
dacB (N0B40_04660): D-alanyl-D-alanine carboxypeptidase/D-alanyl-D-alanine-endopeptidase [K07259; EC 3.4.16.4, 3.4.21.-]
dacB (N0B40_09045): D-alanyl-D-alanine carboxypeptidase/D-alanyl-D-alanine-endopeptidase [K07259; EC 3.4.16.4, 3.4.21.-]
N0B40_08780: c-type cytochrome [K08738]
ccoN (N0B40_17205): cytochrome-c oxidase, cbb3-type subunit I [K15862; EC 7.1.1.9]
ccoN (N0B40_19210): cytochrome-c oxidase, cbb3-type subunit I [K15862; EC 7.1.1.9]

Name of this pathway: Metabolic pathways - Chryseobacterium oranimense
KEGG pathway cora01100

[Modules complete in this genome]
Valine/isoleucine biosynthesis, pyruvate => valine / 2-oxobutanoate => isoleucine (M00019)
Cysteine biosynthesis, serine => cysteine (M00021)
Tryptophan biosynthesis, chorismate => tryptophan (M00023)
Tetrahydrofolate biosynthesis, GTP => THF (M00126)
C10-C20 isoprenoid biosynthesis, bacteria (M00364)
Histidine biosynthesis, PRPP => histidine (M00026)
De novo purine biosynthesis, PRPP + glutamine => IMP (M00048)
Adenine ribonucleotide biosynthesis, IMP => ADP,ATP (M00049)
Guanine ribonucleotide biosynthesis, IMP => GDP,GTP (M00050)
Pyrimidine ribonucleotide biosynthesis, UMP => UDP/UTP,CDP/CTP (M00052)
Deoxyribonucleotide biosynthesis, ADP/GDP/CDP/UDP => dATP/dGTP/dCTP/dUTP (M00053)
beta-Oxidation, acyl-CoA synthesis (M00086)
CMP-KDO biosynthesis, ribulose-5P => CMP-KDO (M00063)
Cysteine biosynthesis, homocysteine + serine => cysteine (M00338)
Histidine degradation, histidine => N-formiminoglutamate => glutamate (M00045)
Citrate cycle, first carbon oxidation, oxaloacetate => 2-oxoglutarate (M00010)
Citrate cycle, second carbon oxidation, 2-oxoglutarate => oxaloacetate (M00011)
Glyoxylate cycle (M00012)
Glycolysis, core module involving three-carbon compounds (M00002)
Gluconeogenesis, oxaloacetate => fructose-6P (M00003)
Pentose phosphate pathway (Pentose phosphate cycle) (M00004)
PRPP biosynthesis, ribose-5P => PRPP (M00005)
Pentose phosphate pathway, oxidative phase, glucose-6P => ribulose-5P (M00006)
Glycolysis (Embden-Meyerhof pathway), glucose => pyruvate (M00001)
NAD biosynthesis, aspartate => quinolinate => NAD (M00115)
Pantothenate biosynthesis, valine/L-aspartate => pantothenate (M00119)
Pentose phosphate pathway, non-oxidative phase, fructose-6P => ribose-5P (M00007)
Citrate cycle (TCA cycle, Krebs cycle) (M00009)
Threonine biosynthesis, aspartate => homoserine => threonine (M00018)
Coenzyme A biosynthesis, pantothenate => CoA (M00120)
Heme biosynthesis, plants and bacteria, glutamate => heme (M00121)
Biotin biosynthesis, pimeloyl-ACP/CoA => biotin (M00123)
Lycopene biosynthesis, geranylgeranyl-PP => lycopene (M00097)
Glycine cleavage system (M00621)
Galactose degradation, Leloir pathway, galactose => alpha-D-glucose-1P (M00632)
UDP-Gal biosynthesis, Gal => UDP-Gal (M00554)
Isoleucine biosynthesis, threonine => 2-oxobutanoate => isoleucine (M00570)
F-type ATPase, prokaryotes and chloroplasts (M00157)
Leucine biosynthesis, 2-oxoisovalerate => 2-oxoisocaproate (M00432)
Fatty acid biosynthesis, initiation (M00082)
Fatty acid biosynthesis, elongation (M00083)
CAM (Crassulacean acid metabolism), dark (M00168)
Pyruvate oxidation, pyruvate => acetyl-CoA (M00307)
Phosphatidylethanolamine (PE) biosynthesis, PA => PS => PE (M00093)
Siroheme biosynthesis, glutamyl-tRNA => siroheme (M00846)
dTDP-L-Rha biosynthesis, Glc-1P => dTDP-L-Rha (M00793)
Glycogen biosynthesis, glucose-1P => glycogen/starch (M00854)
Lipoic acid biosynthesis, plants and bacteria, octanoyl-ACP => dihydrolipoyl-E2/H (M00881)
UDP-L-FucNAc biosynthesis, UDP-GlcNAc => UDP-L-FucNAc (M00923)
Proline degradation, proline => glutamate (M00970)
Proline metabolism (M00972)
UDP-GalNAcA biosynthesis, UDP-GlcNAc => UDP-GalNAcA (M01036)
UDP-GlcA/GalA biosynthesis, UDP-Glc => UDP-GlcA => UDP-GalA (M00999)

[Related pathways]
Glycolysis / Gluconeogenesis; Citrate cycle (TCA cycle); Pentose phosphate pathway; Pentose and glucuronate interconversions; Fructose and mannose metabolism; Galactose metabolism; Ascorbate and aldarate metabolism; Fatty acid biosynthesis; Fatty acid degradation; Ubiquinone and other terpenoid-quinone biosynthesis; Oxidative phosphorylation; Arginine biosynthesis; Purine metabolism; Pyrimidine metabolism; Alanine, aspartate and glutamate metabolism; Glycine, serine and threonine metabolism; Monobactam biosynthesis; Cysteine and methionine metabolism; Valine, leucine and isoleucine degradation; Valine, leucine and isoleucine biosynthesis; Lysine biosynthesis; Lysine degradation; Arginine and proline metabolism; Histidine metabolism; Tyrosine metabolism; Phenylalanine metabolism; Benzoate degradation; Tryptophan metabolism; Phenylalanine, tyrosine and tryptophan biosynthesis; Novobiocin biosynthesis; beta-Alanine metabolism; Taurine and hypotaurine metabolism; Selenocompound metabolism; Cyanoamino acid metabolism; D-Amino acid metabolism; Glutathione metabolism; Starch and sucrose metabolism; Other glycan degradation; Amino sugar and nucleotide sugar metabolism; Streptomycin biosynthesis; Polyketide sugar unit biosynthesis; Acarbose and validamycin biosynthesis; Lipopolysaccharide biosynthesis; O-Antigen nucleotide sugar biosynthesis; O-Antigen repeat unit biosynthesis; Exopolysaccharide biosynthesis; Peptidoglycan biosynthesis; Teichoic acid biosynthesis; Glycerolipid metabolism; Inositol phosphate metabolism; Glycerophospholipid metabolism; alpha-Linolenic acid metabolism; Sphingolipid metabolism; Pyruvate metabolism; Chloroalkane and chloroalkene degradation; Naphthalene degradation; Glyoxylate and dicarboxylate metabolism; Nitrotoluene degradation; Propanoate metabolism; Styrene degradation; Butanoate metabolism; C5-Branched dibasic acid metabolism; One carbon pool by folate; Methane metabolism; Carbon fixation by Calvin cycle; Other carbon fixation pathways; Thiamine metabolism; Riboflavin metabolism; Vitamin B6 metabolism; Nicotinate and nicotinamide metabolism; Pantothenate and CoA biosynthesis; Biotin metabolism; Lipoic acid metabolism; Folate biosynthesis; Porphyrin metabolism; Terpenoid backbone biosynthesis; Carotenoid biosynthesis; Pinene, camphor and geraniol degradation; Nitrogen metabolism; Sulfur metabolism; Degradation of flavonoids; Biosynthesis of various plant secondary metabolites; Biosynthesis of unsaturated fatty acids
